One subsystem of Path2Models BMID000000141734, a genome-scale metabolic model of Odoribacter splanchnicus (strain ATCC 29572 / DSM 20712 / JCM 15291 / NCTC 10825 / 1651/6): 1 reaction and 1 gene.
The model assigns no subsystems; reactions are grouped by the KEGG pathway of their KEGG reaction, so a group may be only a fragment of its pathway. Arrows are two-way because the pipeline did not curate directions.

1. Phosphatidylcholine 2-acylhydrolase, EC 3.1.1.4
   arachidonate + 1-acylglycerophosphocholine <=> a 1,2-diacyl-sn-glycero-3-phosphocholine + H2O  (intracellular)
   Genes: Odosp_0397
   KEGG R01317

Subsystem: Arachidonic acid metabolism